Folate Metabolism in an organism or community that the file does not name
Subsystem of NL_bin_38_pep (JianfengLiu1/Biohydrogen_GEMs_iMeta), a genome-scale metabolic model of an organism or community that the file does not name. It holds 7 reactions and 9 genes.
The model file names no subsystems; reactions are grouped by the subsystem or pathway that their identifiers have in BiGG, VMH, KEGG or MetaCyc, so a group may be only a fragment of its pathway.

- Folate + Nicotinamide adenine dinucleotide phosphate - reduced + H+ → 7,8-Dihydrofolate + Nicotinamide adenine dinucleotide phosphate in the cytosol. Folate reductase (EC 1.5.1.3), no gene assigned.
- ATP + Formate + 5,6,7,8-Tetrahydrofolate → 10-Formyltetrahydrofolate + ADP + Phosphate in the cytosol. Formate-tetrahydrofolate ligase (EC 6.3.4.3), encoded by NL_bin_38_GM001234.
- H2O + 5,10-Methenyltetrahydrofolate ⇌ 10-Formyltetrahydrofolate + H+ in the cytosol. Methenyltetrahydrofolate cyclohydrolase (EC 1.5.1.15, 3.5.4.9), encoded by NL_bin_38_GM000094.
- 5-Formyltetrahydrofolate + L-Glutamate → N-Formyl-L-glutamate + 5,6,7,8-Tetrahydrofolate in the cytosol. 5-Formyltetrahydrofolate (EC 2.1.2.5), encoded by NL_bin_38_GM001235.
- Glycine + Nicotinamide adenine dinucleotide + 5,6,7,8-Tetrahydrofolate → CO2 + 5,10-Methylenetetrahydrofolate + Nicotinamide adenine dinucleotide - reduced + Ammonium in the cytosol. Glycine Cleavage System (EC 1.4.4.2, 1.8.1.4, 2.1.2.10), encoded by NL_bin_38_GM000059 and NL_bin_38_GM001051 and NL_bin_38_GM001052 and NL_bin_38_GM001053 and NL_bin_38_GM001054.
- 5,10-Methylenetetrahydrofolate + Nicotinamide adenine dinucleotide phosphate ⇌ 5,10-Methenyltetrahydrofolate + Nicotinamide adenine dinucleotide phosphate - reduced in the cytosol. Methylenetetrahydrofolate dehydrogenase (NADP) (EC 1.5.1.5), encoded by NL_bin_38_GM000094.
- H2O + 5,10-Methenyltetrahydrofolate → 5-Formyltetrahydrofolate + H+ in the cytosol. Tetrahydrofolate aminomethyltransferase (EC 2.1.2.10), encoded by NL_bin_38_GM000652.